Path2Models BMID000000142681: Thiamine metabolism
Organism: Escherichia coli (strain ATCC 33849 / DSM 4235 / NCIB 12045 / K12 / DH1)
13 reactions and 16 genes.
The model assigns no subsystems; reactions are grouped by the KEGG pathway of their KEGG reaction, so a group may be only a fragment of its pathway. Arrows are two-way because the pipeline did not curate directions.

reaction | equation | compartment | EC | gene rule | PMID
MNXR48815_i: L-cysteine:[ThiI] sulfurtransferase | L-cysteine zwitterion + [Enzyme]-cysteine <=> L-alanine zwitterion + [Enzyme]-S-sulfanylcysteine | intracellular | 2.8.1.7 | ECDH1ME8569_1624 or ECDH1ME8569_2457 | -
MNXR17315_i: R07461 | [Enzyme]-S-sulfanylcysteine + C15813 <=> C15814 | intracellular | - | ECDH1ME8569_0408 | -
MNXR2946_i: ATP:4-methyl-5-(2-hydroxyethyl)-thiazole 2-phosphotransferase | H(+) + ADP + 4-methyl-5-(2-phosphonatooxyethyl)thiazole(2-) <=> ATP + 5-(2-hydroxyethyl)-4-methylthiazole | intracellular | 2.7.1.50 | ECDH1ME8569_2038 or MetaCyc_GJMW_1590_MONOMER | -
MNXR55840_i: ATP:4-amino-2-methyl-5-phosphomethylpyrimidine phosphotransferase | 2-Methyl-4-amino-5-hydroxymethylpyrimidine diphosphate + ADP <=> ATP + 4-amino-2-methyl-5-phosphonatomethylpyrimidine(2-) | intracellular | 2.7.4.7 | ECDH1ME8569_2037 or MetaCyc_GJMW_1591_MONOMER | -
MNXR2985_i: ATP:4-amino-5-hydroxymethyl-2-methylpyrimidine 5-phosphotransferase | H(+) + ADP + 4-amino-2-methyl-5-phosphonatomethylpyrimidine(2-) <=> ATP + 4-amino-5-hydroxymethyl-2-methylpyrimidine | intracellular | 2.7.1.49 | ECDH1ME8569_2037 | -
MNXR15334_i: R03472 | 4-amino-5-hydroxymethyl-2-methylpyrimidine <=> 5-amino-1-(5-phosphonato-D-ribosyl)imidazol-3-ium | intracellular | - | ECDH1ME8569_3854 | -
MNXR55960_i: 2-methyl-4-amino-5-hydroxymethylpyrimidine-diphosphate:4-methyl-5-(2-phosphoethyl)-thiazole 2-methyl-4-aminopyridine-5-methenyltransferase | H(+) + 2-Methyl-4-amino-5-hydroxymethylpyrimidine diphosphate + 4-methyl-5-(2-phosphonatooxyethyl)thiazole(2-) <=> diphosphate(3-) + thiamine(1+) monophosphate(2-) | intracellular | 2.5.1.3 | ECDH1ME8569_3853 or MetaCyc_GJMW_4091_MONOMER | -
MNXR17314_i: ATP:[ThiS] adenylyltransferase | diphosphate(3-) + C15813 <=> C15810 + ATP | intracellular | 2.7.7.73 | ECDH1ME8569_3852 | -
MNXR55959_i: ATP:thiamin-phosphate phosphotransferase | ATP + thiamine(1+) monophosphate(2-) <=> ADP + Thiamine diphosphate | intracellular | 2.7.4.16 | ECDH1ME8569_0402 or MetaCyc_GJMW_3260_MONOMER | -
MNXR55934_i: Thiamin diphosphate phosphohydrolase | H2O + Thiamine diphosphate <=> H(+) + thiamine(1+) monophosphate(2-) + phosphate | intracellular | 3.6.1.15 | ECDH1ME8569_0402 | -
MNXR59332_i: ATP:thiamine phosphotransferase | H(+) + thiamine(1+) monophosphate(2-) + ADP <=> ATP + Thiamine | intracellular | 2.7.1.89 | ECDH1ME8569_1041 | -
MNXR59333_i: thiamin monophosphate phosphohydrolase | H2O + thiamine(1+) monophosphate(2-) <=> phosphate + Thiamine | intracellular | 3.1.3.- | ECDH1ME8569_1041 | -
MNXR1819_i: 1-Deoxy-D-xylulose-5-phosphate pyruvate-lyase (carboxylating) | H(+) + pyruvate + D-glyceraldehyde 3-phosphate <=> CO(2) + 1-deoxy-D-xylulose 5-phosphate(2-) | intracellular | 2.2.1.7 | ECDH1ME8569_0405 or MetaCyc_GJMW_3257_MONOMER | -